RBA model of TFA model of The Consensus Genome-Scale Metabolic Model of Yeast (SchubertP/DeleteriousGenes): Reactions with no subsystem (part 83 of 103)
Organism: Saccharomyces cerevisiae S288C
8844 reactions and 1384 genes.

- 0.047 Ala-tRNA(Ala) [cytoplasm] + 0.998 GTP [cytoplasm] + 3.493 H2O [cytoplasm] + 0.012 Cys-tRNA(Cys) [cytoplasm] + 0.019 Asp-tRNA(Asp) [cytoplasm] + 0.013 Glu-tRNA(Glu) [cytoplasm] + 0.024 Phe-tRNA(Phe) [cytoplasm] + 0.06 Gly-tRNA(Gly) [cytoplasm] + 0.01 His-tRNA(His) [cytoplasm] + 0.033 Ile-tRNA(Ile) [cytoplasm] + 0.015 Lys-tRNA(Lys) [cytoplasm] + 0.048 Leu-tRNA(Leu) [cytoplasm] + 0.016 Met-tRNA(Met) [cytoplasm] + 0.02 Asn-tRNA(Asn) [cytoplasm] + 0.019 Pro-tRNA(Pro) [cytoplasm] + 0.007 Gln-tRNA(Gln) [cytoplasm] + 0.013 Arg-tRNA(Arg) [cytoplasm] + 0.037 Ser-tRNA(Ser) [cytoplasm] + 0.036 Thr-tRNA(Thr) [cytoplasm] + 0.036 Val-tRNA(Val) [cytoplasm] + 0.017 Trp-tRNA(Trp) [cytoplasm] + 0.017 Tyr-tRNA(Tyr) [cytoplasm] + 2.495 ATP [cytoplasm] + 0.001 GPI anchored protein (1 short and 1 long chain FAs) [endoplasmic reticulum] + 0.002 protein N-glycosylated [cell envelope] → 0.047 tRNA(Ala) [cytoplasm] + 0.998 GDP [cytoplasm] + 3.493 phosphate [cytoplasm] + 3.992 H+ [cytoplasm] + 0.012 tRNA(Cys) [cytoplasm] + 0.019 tRNA(Asp) [cytoplasm] + 0.013 tRNA(Glu) [cytoplasm] + 0.024 tRNA(Phe) [cytoplasm] + 0.06 tRNA(Gly) [cytoplasm] + 0.01 tRNA(His) [cytoplasm] + 0.033 tRNA(Ile) [cytoplasm] + 0.015 tRNA(Lys) [cytoplasm] + 0.048 tRNA(Leu) [cytoplasm] + 0.016 tRNA(Met) [cytoplasm] + 0.02 tRNA(Asn) [cytoplasm] + 0.019 tRNA(Pro) [cytoplasm] + 0.007 tRNA(Gln) [cytoplasm] + 0.013 tRNA(Arg) [cytoplasm] + 0.037 tRNA(Ser) [cytoplasm] + 0.036 tRNA(Thr) [cytoplasm] + 0.036 tRNA(Val) [cytoplasm] + 0.017 tRNA(Trp) [cytoplasm] + 0.017 tRNA(Tyr) [cytoplasm] + 0.499 capacity pm_translation [cytoplasm] + 2.495 ADP [cytoplasm] + 0.02495 capacity pm_folding [cytoplasm] + 0.003 protein [endoplasmic reticulum] + 0.499 capacity pm_secretion [cytoplasm] + macromolecule YNL142W (P41948) [cell envelope]. production reaction for YNL142W (µmol), no gene assigned.
- macromolecule YNL142W (P41948) [cell envelope] + 81.8182 fwd efficiency NH4t_iso3_enzyme [cytoplasm] + 45 rev efficiency NH4t_iso3_enzyme [cytoplasm] → 0.499 compartment density for ce [cell envelope] + 0.499 compartment density for cell [cell]. NH4t_iso3_enzyme concentration (µmol), encoded by MEP2 [YNL142W].
- 0.012 Ala-tRNA(Ala) [cytoplasm] + 0.502 GTP [cytoplasm] + 0.753 H2O [cytoplasm] + 0.035 Asp-tRNA(Asp) [cytoplasm] + 0.021 Glu-tRNA(Glu) [cytoplasm] + 0.01 Phe-tRNA(Phe) [cytoplasm] + 0.027 Gly-tRNA(Gly) [cytoplasm] + 0.002 His-tRNA(His) [cytoplasm] + 0.016 Ile-tRNA(Ile) [cytoplasm] + 0.021 Lys-tRNA(Lys) [cytoplasm] + 0.018 Leu-tRNA(Leu) [cytoplasm] + 0.005 Met-tRNA(Met) [cytoplasm] + 0.021 Asn-tRNA(Asn) [cytoplasm] + 0.01 Pro-tRNA(Pro) [cytoplasm] + 0.003 Gln-tRNA(Gln) [cytoplasm] + 0.006 Arg-tRNA(Arg) [cytoplasm] + 0.017 Ser-tRNA(Ser) [cytoplasm] + 0.009 Thr-tRNA(Thr) [cytoplasm] + 0.006 Val-tRNA(Val) [cytoplasm] + 0.012 Tyr-tRNA(Tyr) [cytoplasm] + 0.251 ATP [cytoplasm] → 0.012 tRNA(Ala) [cytoplasm] + 0.502 GDP [cytoplasm] + 0.753 phosphate [cytoplasm] + 1.004 H+ [cytoplasm] + 0.035 tRNA(Asp) [cytoplasm] + 0.021 tRNA(Glu) [cytoplasm] + 0.01 tRNA(Phe) [cytoplasm] + 0.027 tRNA(Gly) [cytoplasm] + 0.002 tRNA(His) [cytoplasm] + 0.016 tRNA(Ile) [cytoplasm] + 0.021 tRNA(Lys) [cytoplasm] + 0.018 tRNA(Leu) [cytoplasm] + 0.005 tRNA(Met) [cytoplasm] + 0.021 tRNA(Asn) [cytoplasm] + 0.01 tRNA(Pro) [cytoplasm] + 0.003 tRNA(Gln) [cytoplasm] + 0.006 tRNA(Arg) [cytoplasm] + 0.017 tRNA(Ser) [cytoplasm] + 0.009 tRNA(Thr) [cytoplasm] + 0.006 tRNA(Val) [cytoplasm] + 0.012 tRNA(Tyr) [cytoplasm] + 0.251 capacity pm_translation [cytoplasm] + 0.251 ADP [cytoplasm] + 0.01255 capacity pm_folding [cytoplasm] + macromolecule YNL151C (P17890) [nucleus]. production reaction for YNL151C (µmol), no gene assigned.
- 0.011 Ala-tRNA(Ala) [cytoplasm] + 0.396 GTP [cytoplasm] + 0.594 H2O [cytoplasm] + 0.001 Cys-tRNA(Cys) [cytoplasm] + 0.009 Asp-tRNA(Asp) [cytoplasm] + 0.008 Glu-tRNA(Glu) [cytoplasm] + 0.009 Phe-tRNA(Phe) [cytoplasm] + 0.005 Gly-tRNA(Gly) [cytoplasm] + 0.007 His-tRNA(His) [cytoplasm] + 0.021 Ile-tRNA(Ile) [cytoplasm] + 0.006 Lys-tRNA(Lys) [cytoplasm] + 0.021 Leu-tRNA(Leu) [cytoplasm] + 0.004 Met-tRNA(Met) [cytoplasm] + 0.009 Asn-tRNA(Asn) [cytoplasm] + 0.011 Pro-tRNA(Pro) [cytoplasm] + 0.008 Gln-tRNA(Gln) [cytoplasm] + 0.008 Arg-tRNA(Arg) [cytoplasm] + 0.015 Ser-tRNA(Ser) [cytoplasm] + 0.018 Thr-tRNA(Thr) [cytoplasm] + 0.018 Val-tRNA(Val) [cytoplasm] + 0.002 Trp-tRNA(Trp) [cytoplasm] + 0.007 Tyr-tRNA(Tyr) [cytoplasm] + 0.198 ATP [cytoplasm] → 0.011 tRNA(Ala) [cytoplasm] + 0.396 GDP [cytoplasm] + 0.594 phosphate [cytoplasm] + 0.792 H+ [cytoplasm] + 0.001 tRNA(Cys) [cytoplasm] + 0.009 tRNA(Asp) [cytoplasm] + 0.008 tRNA(Glu) [cytoplasm] + 0.009 tRNA(Phe) [cytoplasm] + 0.005 tRNA(Gly) [cytoplasm] + 0.007 tRNA(His) [cytoplasm] + 0.021 tRNA(Ile) [cytoplasm] + 0.006 tRNA(Lys) [cytoplasm] + 0.021 tRNA(Leu) [cytoplasm] + 0.004 tRNA(Met) [cytoplasm] + 0.009 tRNA(Asn) [cytoplasm] + 0.011 tRNA(Pro) [cytoplasm] + 0.008 tRNA(Gln) [cytoplasm] + 0.008 tRNA(Arg) [cytoplasm] + 0.015 tRNA(Ser) [cytoplasm] + 0.018 tRNA(Thr) [cytoplasm] + 0.018 tRNA(Val) [cytoplasm] + 0.002 tRNA(Trp) [cytoplasm] + 0.007 tRNA(Tyr) [cytoplasm] + 0.198 capacity pm_translation [cytoplasm] + 0.198 ADP [cytoplasm] + 0.0099 capacity pm_folding [cytoplasm] + macromolecule YNL158W (P53896) [endoplasmic reticulum]. production reaction for YNL158W (µmol), no gene assigned.
- 0.006 Ala-tRNA(Ala) + 0.212 GTP + 0.318 H2O + 0.005 Cys-tRNA(Cys) + 0.001 Asp-tRNA(Asp) + 0.003 Glu-tRNA(Glu) + 0.005 Phe-tRNA(Phe) + 0.009 Gly-tRNA(Gly) + 0.004 His-tRNA(His) + 0.023 Lys-tRNA(Lys) + 0.007 Leu-tRNA(Leu) + 0.001 Met-tRNA(Met) + 0.001 Asn-tRNA(Asn) + 0.002 Pro-tRNA(Pro) + 0.009 Gln-tRNA(Gln) + 0.008 Arg-tRNA(Arg) + 0.002 Ser-tRNA(Ser) + 0.01 Thr-tRNA(Thr) + 0.007 Val-tRNA(Val) + 0.003 Tyr-tRNA(Tyr) + 0.106 ATP → 0.006 tRNA(Ala) + 0.212 GDP + 0.318 phosphate + 0.424 H+ + 0.005 tRNA(Cys) + 0.001 tRNA(Asp) + 0.003 tRNA(Glu) + 0.005 tRNA(Phe) + 0.009 tRNA(Gly) + 0.004 tRNA(His) + 0.023 tRNA(Lys) + 0.007 tRNA(Leu) + 0.001 tRNA(Met) + 0.001 tRNA(Asn) + 0.002 tRNA(Pro) + 0.009 tRNA(Gln) + 0.008 tRNA(Arg) + 0.002 tRNA(Ser) + 0.01 tRNA(Thr) + 0.007 tRNA(Val) + 0.003 tRNA(Tyr) + 0.106 capacity pm_translation + 0.106 ADP + 0.0053 capacity pm_folding + macromolecule YNL162W (P0CX27) in the cytoplasm. production reaction for YNL162W (µmol), no gene assigned.
- 0.025 Ala-tRNA(Ala) [cytoplasm] + GTP [cytoplasm] + 2 H2O [cytoplasm] + 0.005 Cys-tRNA(Cys) [cytoplasm] + 0.021 Asp-tRNA(Asp) [cytoplasm] + 0.03 Glu-tRNA(Glu) [cytoplasm] + 0.033 Phe-tRNA(Phe) [cytoplasm] + 0.036 Gly-tRNA(Gly) [cytoplasm] + 0.012 His-tRNA(His) [cytoplasm] + 0.021 Ile-tRNA(Ile) [cytoplasm] + 0.032 Lys-tRNA(Lys) [cytoplasm] + 0.048 Leu-tRNA(Leu) [cytoplasm] + 0.014 Met-tRNA(Met) [cytoplasm] + 0.028 Asn-tRNA(Asn) [cytoplasm] + 0.022 Pro-tRNA(Pro) [cytoplasm] + 0.017 Gln-tRNA(Gln) [cytoplasm] + 0.029 Arg-tRNA(Arg) [cytoplasm] + 0.043 Ser-tRNA(Ser) [cytoplasm] + 0.026 Thr-tRNA(Thr) [cytoplasm] + 0.037 Val-tRNA(Val) [cytoplasm] + 0.008 Trp-tRNA(Trp) [cytoplasm] + 0.013 Tyr-tRNA(Tyr) [cytoplasm] + 0.001 pyruvate [cytoplasm] + ATP [cytoplasm] + 0.5 ATP [mitochondrion] + 0.5 H2O [mitochondrion] → 0.025 tRNA(Ala) [cytoplasm] + GDP [cytoplasm] + 2 phosphate [cytoplasm] + 2.5 H+ [cytoplasm] + 0.005 tRNA(Cys) [cytoplasm] + 0.021 tRNA(Asp) [cytoplasm] + 0.03 tRNA(Glu) [cytoplasm] + 0.033 tRNA(Phe) [cytoplasm] + 0.036 tRNA(Gly) [cytoplasm] + 0.012 tRNA(His) [cytoplasm] + 0.021 tRNA(Ile) [cytoplasm] + 0.032 tRNA(Lys) [cytoplasm] + 0.048 tRNA(Leu) [cytoplasm] + 0.014 tRNA(Met) [cytoplasm] + 0.028 tRNA(Asn) [cytoplasm] + 0.022 tRNA(Pro) [cytoplasm] + 0.017 tRNA(Gln) [cytoplasm] + 0.029 tRNA(Arg) [cytoplasm] + 0.043 tRNA(Ser) [cytoplasm] + 0.026 tRNA(Thr) [cytoplasm] + 0.037 tRNA(Val) [cytoplasm] + 0.008 tRNA(Trp) [cytoplasm] + 0.013 tRNA(Tyr) [cytoplasm] + 0.5 capacity pm_translation [cytoplasm] + ADP [cytoplasm] + 0.025 capacity pm_folding [cytoplasm] + 0.025 capacity pm_tom_translocation [cytoplasm] + 0.5 ADP [mitochondrion] + 0.5 phosphate [mitochondrion] + 0.5 H+ [mitochondrion] + 0.025 capacity pm_tim22_translocation [cytoplasm] + macromolecule YNL169C (P39006) [mitochondrial membrane]. production reaction for YNL169C (µmol), no gene assigned.
- macromolecule YNL169C (P39006) [mitochondrial membrane] + 166.096 fwd efficiency r_2469_enzyme [cytoplasm] → 0.5 compartment density for mm [mitochondrial membrane] + 0.5 compartment density for cell [cell]. r_2469_enzyme concentration (µmol), encoded by PSD1 [YNL169C].
- macromolecule YNL169C (P39006) [mitochondrial membrane] + 166.096 fwd efficiency r_2464_enzyme [cytoplasm] → 0.5 compartment density for mm [mitochondrial membrane] + 0.5 compartment density for cell [cell]. r_2464_enzyme concentration (µmol), encoded by PSD1 [YNL169C].
- macromolecule YNL169C (P39006) [mitochondrial membrane] + 166.096 fwd efficiency r_2470_enzyme [cytoplasm] → 0.5 compartment density for mm [mitochondrial membrane] + 0.5 compartment density for cell [cell]. r_2470_enzyme concentration (µmol), encoded by PSD1 [YNL169C].
- macromolecule YNL169C (P39006) [mitochondrial membrane] + 21.654 fwd efficiency r_2471_enzyme [cytoplasm] → 0.5 compartment density for mm [mitochondrial membrane] + 0.5 compartment density for cell [cell]. r_2471_enzyme concentration (µmol), encoded by PSD1 [YNL169C].
- macromolecule YNL169C (P39006) [mitochondrial membrane] + 21.654 fwd efficiency r_2467_enzyme [cytoplasm] → 0.5 compartment density for mm [mitochondrial membrane] + 0.5 compartment density for cell [cell]. r_2467_enzyme concentration (µmol), encoded by PSD1 [YNL169C].
- macromolecule YNL169C (P39006) [mitochondrial membrane] + 166.096 fwd efficiency r_2468_enzyme [cytoplasm] → 0.5 compartment density for mm [mitochondrial membrane] + 0.5 compartment density for cell [cell]. r_2468_enzyme concentration (µmol), encoded by PSD1 [YNL169C].
- macromolecule YNL169C (P39006) [mitochondrial membrane] + 166.096 fwd efficiency r_2465_enzyme [cytoplasm] → 0.5 compartment density for mm [mitochondrial membrane] + 0.5 compartment density for cell [cell]. r_2465_enzyme concentration (µmol), encoded by PSD1 [YNL169C].
- macromolecule YNL169C (P39006) [mitochondrial membrane] + 21.654 fwd efficiency r_2466_enzyme [cytoplasm] → 0.5 compartment density for mm [mitochondrial membrane] + 0.5 compartment density for cell [cell]. r_2466_enzyme concentration (µmol), encoded by PSD1 [YNL169C].
- 0.017 Ala-tRNA(Ala) [cytoplasm] + 0.618 GTP [cytoplasm] + 1.236 H2O [cytoplasm] + 0.003 Cys-tRNA(Cys) [cytoplasm] + 0.011 Asp-tRNA(Asp) [cytoplasm] + 0.019 Glu-tRNA(Glu) [cytoplasm] + 0.007 Phe-tRNA(Phe) [cytoplasm] + 0.022 Gly-tRNA(Gly) [cytoplasm] + 0.007 His-tRNA(His) [cytoplasm] + 0.025 Ile-tRNA(Ile) [cytoplasm] + 0.03 Lys-tRNA(Lys) [cytoplasm] + 0.031 Leu-tRNA(Leu) [cytoplasm] + 0.003 Met-tRNA(Met) [cytoplasm] + 0.012 Asn-tRNA(Asn) [cytoplasm] + 0.011 Pro-tRNA(Pro) [cytoplasm] + 0.014 Gln-tRNA(Gln) [cytoplasm] + 0.023 Arg-tRNA(Arg) [cytoplasm] + 0.031 Ser-tRNA(Ser) [cytoplasm] + 0.012 Thr-tRNA(Thr) [cytoplasm] + 0.017 Val-tRNA(Val) [cytoplasm] + 0.005 Trp-tRNA(Trp) [cytoplasm] + 0.009 Tyr-tRNA(Tyr) [cytoplasm] + 0.618 ATP [cytoplasm] + 0.309 ATP [mitochondrion] + 0.309 H2O [mitochondrion] → 0.017 tRNA(Ala) [cytoplasm] + 0.618 GDP [cytoplasm] + 1.236 phosphate [cytoplasm] + 1.545 H+ [cytoplasm] + 0.003 tRNA(Cys) [cytoplasm] + 0.011 tRNA(Asp) [cytoplasm] + 0.019 tRNA(Glu) [cytoplasm] + 0.007 tRNA(Phe) [cytoplasm] + 0.022 tRNA(Gly) [cytoplasm] + 0.007 tRNA(His) [cytoplasm] + 0.025 tRNA(Ile) [cytoplasm] + 0.03 tRNA(Lys) [cytoplasm] + 0.031 tRNA(Leu) [cytoplasm] + 0.003 tRNA(Met) [cytoplasm] + 0.012 tRNA(Asn) [cytoplasm] + 0.011 tRNA(Pro) [cytoplasm] + 0.014 tRNA(Gln) [cytoplasm] + 0.023 tRNA(Arg) [cytoplasm] + 0.031 tRNA(Ser) [cytoplasm] + 0.012 tRNA(Thr) [cytoplasm] + 0.017 tRNA(Val) [cytoplasm] + 0.005 tRNA(Trp) [cytoplasm] + 0.009 tRNA(Tyr) [cytoplasm] + 0.309 capacity pm_translation [cytoplasm] + 0.618 ADP [cytoplasm] + 0.01545 capacity pm_folding [cytoplasm] + 0.01545 capacity pm_tom_translocation [cytoplasm] + 0.309 ADP [mitochondrion] + 0.309 phosphate [mitochondrion] + 0.309 H+ [mitochondrion] + 0.01545 capacity pm_tim23_translocation [cytoplasm] + macromolecule YNL177C (P53881) [mitochondrion]. production reaction for YNL177C (µmol), no gene assigned.
- 0.028 Ala-tRNA(Ala) + 0.48 GTP + 0.72 H2O + 0.001 Cys-tRNA(Cys) + 0.009 Asp-tRNA(Asp) + 0.022 Glu-tRNA(Glu) + 0.008 Phe-tRNA(Phe) + 0.017 Gly-tRNA(Gly) + 0.002 His-tRNA(His) + 0.013 Ile-tRNA(Ile) + 0.018 Lys-tRNA(Lys) + 0.019 Leu-tRNA(Leu) + 0.006 Met-tRNA(Met) + 0.005 Asn-tRNA(Asn) + 0.011 Pro-tRNA(Pro) + 0.007 Gln-tRNA(Gln) + 0.02 Arg-tRNA(Arg) + 0.009 Ser-tRNA(Ser) + 0.013 Thr-tRNA(Thr) + 0.025 Val-tRNA(Val) + 0.007 Tyr-tRNA(Tyr) + 0.24 ATP → 0.028 tRNA(Ala) + 0.48 GDP + 0.72 phosphate + 0.96 H+ + 0.001 tRNA(Cys) + 0.009 tRNA(Asp) + 0.022 tRNA(Glu) + 0.008 tRNA(Phe) + 0.017 tRNA(Gly) + 0.002 tRNA(His) + 0.013 tRNA(Ile) + 0.018 tRNA(Lys) + 0.019 tRNA(Leu) + 0.006 tRNA(Met) + 0.005 tRNA(Asn) + 0.011 tRNA(Pro) + 0.007 tRNA(Gln) + 0.02 tRNA(Arg) + 0.009 tRNA(Ser) + 0.013 tRNA(Thr) + 0.025 tRNA(Val) + 0.007 tRNA(Tyr) + 0.24 capacity pm_translation + 0.24 ADP + 0.012 capacity pm_folding + macromolecule YNL178W (P05750) in the cytoplasm. production reaction for YNL178W (µmol), no gene assigned.
- 0.015 Ala-tRNA(Ala) [cytoplasm] + 0.316 GTP [cytoplasm] + 0.632 H2O [cytoplasm] + 0.001 Cys-tRNA(Cys) [cytoplasm] + 0.004 Asp-tRNA(Asp) [cytoplasm] + 0.007 Glu-tRNA(Glu) [cytoplasm] + 0.004 Phe-tRNA(Phe) [cytoplasm] + 0.016 Gly-tRNA(Gly) [cytoplasm] + 0.003 His-tRNA(His) [cytoplasm] + 0.011 Ile-tRNA(Ile) [cytoplasm] + 0.018 Lys-tRNA(Lys) [cytoplasm] + 0.013 Leu-tRNA(Leu) [cytoplasm] + 0.006 Met-tRNA(Met) [cytoplasm] + 0.004 Asn-tRNA(Asn) [cytoplasm] + 0.014 Pro-tRNA(Pro) [cytoplasm] + 0.004 Gln-tRNA(Gln) [cytoplasm] + 0.004 Arg-tRNA(Arg) [cytoplasm] + 0.011 Ser-tRNA(Ser) [cytoplasm] + 0.006 Thr-tRNA(Thr) [cytoplasm] + 0.014 Val-tRNA(Val) [cytoplasm] + 0.003 Tyr-tRNA(Tyr) [cytoplasm] + 0.316 ATP [cytoplasm] + 0.158 ATP [mitochondrion] + 0.158 H2O [mitochondrion] → 0.015 tRNA(Ala) [cytoplasm] + 0.316 GDP [cytoplasm] + 0.632 phosphate [cytoplasm] + 0.79 H+ [cytoplasm] + 0.001 tRNA(Cys) [cytoplasm] + 0.004 tRNA(Asp) [cytoplasm] + 0.007 tRNA(Glu) [cytoplasm] + 0.004 tRNA(Phe) [cytoplasm] + 0.016 tRNA(Gly) [cytoplasm] + 0.003 tRNA(His) [cytoplasm] + 0.011 tRNA(Ile) [cytoplasm] + 0.018 tRNA(Lys) [cytoplasm] + 0.013 tRNA(Leu) [cytoplasm] + 0.006 tRNA(Met) [cytoplasm] + 0.004 tRNA(Asn) [cytoplasm] + 0.014 tRNA(Pro) [cytoplasm] + 0.004 tRNA(Gln) [cytoplasm] + 0.004 tRNA(Arg) [cytoplasm] + 0.011 tRNA(Ser) [cytoplasm] + 0.006 tRNA(Thr) [cytoplasm] + 0.014 tRNA(Val) [cytoplasm] + 0.003 tRNA(Tyr) [cytoplasm] + 0.158 capacity pm_translation [cytoplasm] + 0.316 ADP [cytoplasm] + 0.0079 capacity pm_folding [cytoplasm] + 0.0079 capacity pm_tom_translocation [cytoplasm] + 0.158 ADP [mitochondrion] + 0.158 phosphate [mitochondrion] + 0.158 H+ [mitochondrion] + 0.0079 capacity pm_tim23_translocation [cytoplasm] + macromolecule YNL185C (P53875) [mitochondrion]. production reaction for YNL185C (µmol), no gene assigned.
- 0.024 Ala-tRNA(Ala) + 0.714 GTP + 1.071 H2O + 0.006 Cys-tRNA(Cys) + 0.023 Asp-tRNA(Asp) + 0.021 Glu-tRNA(Glu) + 0.017 Phe-tRNA(Phe) + 0.02 Gly-tRNA(Gly) + 0.011 His-tRNA(His) + 0.02 Ile-tRNA(Ile) + 0.021 Lys-tRNA(Lys) + 0.037 Leu-tRNA(Leu) + 0.006 Met-tRNA(Met) + 0.016 Asn-tRNA(Asn) + 0.019 Pro-tRNA(Pro) + 0.008 Gln-tRNA(Gln) + 0.022 Arg-tRNA(Arg) + 0.028 Ser-tRNA(Ser) + 0.025 Thr-tRNA(Thr) + 0.018 Val-tRNA(Val) + 0.003 Trp-tRNA(Trp) + 0.012 Tyr-tRNA(Tyr) + 0.357 ATP → 0.024 tRNA(Ala) + 0.714 GDP + 1.071 phosphate + 1.428 H+ + 0.006 tRNA(Cys) + 0.023 tRNA(Asp) + 0.021 tRNA(Glu) + 0.017 tRNA(Phe) + 0.02 tRNA(Gly) + 0.011 tRNA(His) + 0.02 tRNA(Ile) + 0.021 tRNA(Lys) + 0.037 tRNA(Leu) + 0.006 tRNA(Met) + 0.016 tRNA(Asn) + 0.019 tRNA(Pro) + 0.008 tRNA(Gln) + 0.022 tRNA(Arg) + 0.028 tRNA(Ser) + 0.025 tRNA(Thr) + 0.018 tRNA(Val) + 0.003 tRNA(Trp) + 0.012 tRNA(Tyr) + 0.357 capacity pm_translation + 0.357 ADP + 0.01785 capacity pm_folding + macromolecule YNL191W (P53871) in the cytoplasm. production reaction for YNL191W (µmol), no gene assigned.
- 0.05 Ala-tRNA(Ala) + 2.262 GTP + 3.393 H2O + 0.016 Cys-tRNA(Cys) + 0.058 Asp-tRNA(Asp) + 0.067 Glu-tRNA(Glu) + 0.066 Phe-tRNA(Phe) + 0.058 Gly-tRNA(Gly) + 0.022 His-tRNA(His) + 0.078 Ile-tRNA(Ile) + 0.057 Lys-tRNA(Lys) + 0.095 Leu-tRNA(Leu) + 0.029 Met-tRNA(Met) + 0.092 Asn-tRNA(Asn) + 0.045 Pro-tRNA(Pro) + 0.042 Gln-tRNA(Gln) + 0.052 Arg-tRNA(Arg) + 0.102 Ser-tRNA(Ser) + 0.065 Thr-tRNA(Thr) + 0.061 Val-tRNA(Val) + 0.014 Trp-tRNA(Trp) + 0.062 Tyr-tRNA(Tyr) + 1.131 ATP → 0.05 tRNA(Ala) + 2.262 GDP + 3.393 phosphate + 4.524 H+ + 0.016 tRNA(Cys) + 0.058 tRNA(Asp) + 0.067 tRNA(Glu) + 0.066 tRNA(Phe) + 0.058 tRNA(Gly) + 0.022 tRNA(His) + 0.078 tRNA(Ile) + 0.057 tRNA(Lys) + 0.095 tRNA(Leu) + 0.029 tRNA(Met) + 0.092 tRNA(Asn) + 0.045 tRNA(Pro) + 0.042 tRNA(Gln) + 0.052 tRNA(Arg) + 0.102 tRNA(Ser) + 0.065 tRNA(Thr) + 0.061 tRNA(Val) + 0.014 tRNA(Trp) + 0.062 tRNA(Tyr) + 1.131 capacity pm_translation + 1.131 ADP + 0.05655 capacity pm_folding + macromolecule YNL192W (P08004) in the cytoplasm. production reaction for YNL192W (µmol), no gene assigned.
- macromolecule YNL192W (P08004) [cytoplasm] + 166.746 fwd efficiency r_0272_iso3_enzyme [cytoplasm] → 1.131 compartment density for c [cytoplasm] + 1.131 compartment density for cell [cell]. r_0272_iso3_enzyme concentration (µmol), encoded by CHS1 [YNL192W].
- 0.036 Ala-tRNA(Ala) [cytoplasm] + 0.584 GTP [cytoplasm] + 0.876 H2O [cytoplasm] + 0.005 Cys-tRNA(Cys) [cytoplasm] + 0.014 Asp-tRNA(Asp) [cytoplasm] + 0.014 Glu-tRNA(Glu) [cytoplasm] + 0.015 Phe-tRNA(Phe) [cytoplasm] + 0.029 Gly-tRNA(Gly) [cytoplasm] + 0.004 His-tRNA(His) [cytoplasm] + 0.016 Ile-tRNA(Ile) [cytoplasm] + 0.027 Lys-tRNA(Lys) [cytoplasm] + 0.027 Leu-tRNA(Leu) [cytoplasm] + 0.003 Met-tRNA(Met) [cytoplasm] + 0.012 Asn-tRNA(Asn) [cytoplasm] + 0.008 Pro-tRNA(Pro) [cytoplasm] + 0.007 Gln-tRNA(Gln) [cytoplasm] + 0.009 Arg-tRNA(Arg) [cytoplasm] + 0.015 Ser-tRNA(Ser) [cytoplasm] + 0.017 Thr-tRNA(Thr) [cytoplasm] + 0.025 Val-tRNA(Val) [cytoplasm] + 0.002 Trp-tRNA(Trp) [cytoplasm] + 0.007 Tyr-tRNA(Tyr) [cytoplasm] + 0.292 ATP [cytoplasm] → 0.036 tRNA(Ala) [cytoplasm] + 0.584 GDP [cytoplasm] + 0.876 phosphate [cytoplasm] + 1.168 H+ [cytoplasm] + 0.005 tRNA(Cys) [cytoplasm] + 0.014 tRNA(Asp) [cytoplasm] + 0.014 tRNA(Glu) [cytoplasm] + 0.015 tRNA(Phe) [cytoplasm] + 0.029 tRNA(Gly) [cytoplasm] + 0.004 tRNA(His) [cytoplasm] + 0.016 tRNA(Ile) [cytoplasm] + 0.027 tRNA(Lys) [cytoplasm] + 0.027 tRNA(Leu) [cytoplasm] + 0.003 tRNA(Met) [cytoplasm] + 0.012 tRNA(Asn) [cytoplasm] + 0.008 tRNA(Pro) [cytoplasm] + 0.007 tRNA(Gln) [cytoplasm] + 0.009 tRNA(Arg) [cytoplasm] + 0.015 tRNA(Ser) [cytoplasm] + 0.017 tRNA(Thr) [cytoplasm] + 0.025 tRNA(Val) [cytoplasm] + 0.002 tRNA(Trp) [cytoplasm] + 0.007 tRNA(Tyr) [cytoplasm] + 0.292 capacity pm_translation [cytoplasm] + 0.292 ADP [cytoplasm] + 0.0146 capacity pm_folding [cytoplasm] + macromolecule YNL202W (P32573) [peroxisome]. production reaction for YNL202W (µmol), no gene assigned.
- 2 macromolecule YNL202W (P32573) [peroxisome] + 17.892 fwd efficiency r_2303_enzyme [cytoplasm] → 0.584 compartment density for p [peroxisome] + 0.584 compartment density for cell [cell]. r_2303_enzyme concentration (µmol), encoded by SPS19 [YNL202W].
- 2 macromolecule YNL202W (P32573) [peroxisome] + 17.892 fwd efficiency r_2304_enzyme [cytoplasm] → 0.584 compartment density for p [peroxisome] + 0.584 compartment density for cell [cell]. r_2304_enzyme concentration (µmol), encoded by SPS19 [YNL202W].
- 0.033 Ala-tRNA(Ala) [cytoplasm] + 1.11 GTP [cytoplasm] + 1.665 H2O [cytoplasm] + 0.011 Cys-tRNA(Cys) [cytoplasm] + 0.015 Asp-tRNA(Asp) [cytoplasm] + 0.021 Glu-tRNA(Glu) [cytoplasm] + 0.045 Phe-tRNA(Phe) [cytoplasm] + 0.027 Gly-tRNA(Gly) [cytoplasm] + 0.011 His-tRNA(His) [cytoplasm] + 0.047 Ile-tRNA(Ile) [cytoplasm] + 0.025 Lys-tRNA(Lys) [cytoplasm] + 0.074 Leu-tRNA(Leu) [cytoplasm] + 0.007 Met-tRNA(Met) [cytoplasm] + 0.034 Asn-tRNA(Asn) [cytoplasm] + 0.033 Pro-tRNA(Pro) [cytoplasm] + 0.012 Gln-tRNA(Gln) [cytoplasm] + 0.02 Arg-tRNA(Arg) [cytoplasm] + 0.037 Ser-tRNA(Ser) [cytoplasm] + 0.027 Thr-tRNA(Thr) [cytoplasm] + 0.033 Val-tRNA(Val) [cytoplasm] + 0.016 Trp-tRNA(Trp) [cytoplasm] + 0.027 Tyr-tRNA(Tyr) [cytoplasm] + 0.555 ATP [cytoplasm] → 0.033 tRNA(Ala) [cytoplasm] + 1.11 GDP [cytoplasm] + 1.665 phosphate [cytoplasm] + 2.22 H+ [cytoplasm] + 0.011 tRNA(Cys) [cytoplasm] + 0.015 tRNA(Asp) [cytoplasm] + 0.021 tRNA(Glu) [cytoplasm] + 0.045 tRNA(Phe) [cytoplasm] + 0.027 tRNA(Gly) [cytoplasm] + 0.011 tRNA(His) [cytoplasm] + 0.047 tRNA(Ile) [cytoplasm] + 0.025 tRNA(Lys) [cytoplasm] + 0.074 tRNA(Leu) [cytoplasm] + 0.007 tRNA(Met) [cytoplasm] + 0.034 tRNA(Asn) [cytoplasm] + 0.033 tRNA(Pro) [cytoplasm] + 0.012 tRNA(Gln) [cytoplasm] + 0.02 tRNA(Arg) [cytoplasm] + 0.037 tRNA(Ser) [cytoplasm] + 0.027 tRNA(Thr) [cytoplasm] + 0.033 tRNA(Val) [cytoplasm] + 0.016 tRNA(Trp) [cytoplasm] + 0.027 tRNA(Tyr) [cytoplasm] + 0.555 capacity pm_translation [cytoplasm] + 0.555 ADP [cytoplasm] + 0.02775 capacity pm_folding [cytoplasm] + macromolecule YNL219C (P53868) [endoplasmic reticulum]. production reaction for YNL219C (µmol), no gene assigned.
- macromolecule YNL219C (P53868) [endoplasmic reticulum] + 0.902406 fwd efficiency r_4314_enzyme [cytoplasm] + 0.812165 rev efficiency r_4314_enzyme [cytoplasm] → 0.555 compartment density for er [endoplasmic reticulum] + 0.555 compartment density for cell [cell]. r_4314_enzyme concentration (µmol), encoded by ALG9 [YNL219C].
- macromolecule YNL219C (P53868) [endoplasmic reticulum] + 0.902406 fwd efficiency r_4313_enzyme [cytoplasm] + 0.812165 rev efficiency r_4313_enzyme [cytoplasm] → 0.555 compartment density for er [endoplasmic reticulum] + 0.555 compartment density for cell [cell]. r_4313_enzyme concentration (µmol), encoded by ALG9 [YNL219C].
- 0.019 Ala-tRNA(Ala) + 0.866 GTP + 1.299 H2O + 0.003 Cys-tRNA(Cys) + 0.024 Asp-tRNA(Asp) + 0.031 Glu-tRNA(Glu) + 0.017 Phe-tRNA(Phe) + 0.045 Gly-tRNA(Gly) + 0.009 His-tRNA(His) + 0.023 Ile-tRNA(Ile) + 0.037 Lys-tRNA(Lys) + 0.045 Leu-tRNA(Leu) + 0.005 Met-tRNA(Met) + 0.019 Asn-tRNA(Asn) + 0.017 Pro-tRNA(Pro) + 0.01 Gln-tRNA(Gln) + 0.02 Arg-tRNA(Arg) + 0.019 Ser-tRNA(Ser) + 0.026 Thr-tRNA(Thr) + 0.041 Val-tRNA(Val) + 0.005 Trp-tRNA(Trp) + 0.018 Tyr-tRNA(Tyr) + 0.001 Mg(2+) + 0.433 ATP → 0.019 tRNA(Ala) + 0.866 GDP + 1.299 phosphate + 1.732 H+ + 0.003 tRNA(Cys) + 0.024 tRNA(Asp) + 0.031 tRNA(Glu) + 0.017 tRNA(Phe) + 0.045 tRNA(Gly) + 0.009 tRNA(His) + 0.023 tRNA(Ile) + 0.037 tRNA(Lys) + 0.045 tRNA(Leu) + 0.005 tRNA(Met) + 0.019 tRNA(Asn) + 0.017 tRNA(Pro) + 0.01 tRNA(Gln) + 0.02 tRNA(Arg) + 0.019 tRNA(Ser) + 0.026 tRNA(Thr) + 0.041 tRNA(Val) + 0.005 tRNA(Trp) + 0.018 tRNA(Tyr) + 0.433 capacity pm_translation + 0.433 ADP + 0.02165 capacity pm_folding + macromolecule YNL220W (P80210) in the cytoplasm. production reaction for YNL220W (µmol), no gene assigned.
- 2 macromolecule YNL220W (P80210) [cytoplasm] + 7.91713 fwd efficiency ADSS_enzyme [cytoplasm] → 0.866 compartment density for c [cytoplasm] + 0.866 compartment density for cell [cell]. ADSS_enzyme concentration (µmol), encoded by ADE12 [YNL220W].
- 0.025 Ala-tRNA(Ala) + 0.708 GTP + 1.062 H2O + 0.015 Asp-tRNA(Asp) + 0.021 Glu-tRNA(Glu) + 0.019 Phe-tRNA(Phe) + 0.019 Gly-tRNA(Gly) + 0.011 His-tRNA(His) + 0.018 Ile-tRNA(Ile) + 0.011 Lys-tRNA(Lys) + 0.026 Leu-tRNA(Leu) + 0.01 Met-tRNA(Met) + 0.046 Asn-tRNA(Asn) + 0.012 Pro-tRNA(Pro) + 0.018 Gln-tRNA(Gln) + 0.019 Arg-tRNA(Arg) + 0.027 Ser-tRNA(Ser) + 0.016 Thr-tRNA(Thr) + 0.024 Val-tRNA(Val) + 0.006 Trp-tRNA(Trp) + 0.011 Tyr-tRNA(Tyr) + 0.354 ATP → 0.025 tRNA(Ala) + 0.708 GDP + 1.062 phosphate + 1.416 H+ + 0.015 tRNA(Asp) + 0.021 tRNA(Glu) + 0.019 tRNA(Phe) + 0.019 tRNA(Gly) + 0.011 tRNA(His) + 0.018 tRNA(Ile) + 0.011 tRNA(Lys) + 0.026 tRNA(Leu) + 0.01 tRNA(Met) + 0.046 tRNA(Asn) + 0.012 tRNA(Pro) + 0.018 tRNA(Gln) + 0.019 tRNA(Arg) + 0.027 tRNA(Ser) + 0.016 tRNA(Thr) + 0.024 tRNA(Val) + 0.006 tRNA(Trp) + 0.011 tRNA(Tyr) + 0.354 capacity pm_translation + 0.354 ADP + 0.0177 capacity pm_folding + macromolecule YNL229C (P23202) in the cytoplasm. production reaction for YNL229C (µmol), no gene assigned.
- macromolecule YNL229C (P23202) [cytoplasm] + 34.38 fwd efficiency GTHPi_iso4_enzyme [cytoplasm] → 0.354 compartment density for c [cytoplasm] + 0.354 compartment density for cell [cell]. GTHPi_iso4_enzyme concentration (µmol), encoded by URE2 [YNL229C].
- 0.029 Ala-tRNA(Ala) + 1.01 GTP + 1.515 H2O + 0.001 Cys-tRNA(Cys) + 0.037 Asp-tRNA(Asp) + 0.038 Glu-tRNA(Glu) + 0.027 Phe-tRNA(Phe) + 0.032 Gly-tRNA(Gly) + 0.01 His-tRNA(His) + 0.027 Ile-tRNA(Ile) + 0.043 Lys-tRNA(Lys) + 0.045 Leu-tRNA(Leu) + 0.011 Met-tRNA(Met) + 0.021 Asn-tRNA(Asn) + 0.029 Pro-tRNA(Pro) + 0.015 Gln-tRNA(Gln) + 0.025 Arg-tRNA(Arg) + 0.03 Ser-tRNA(Ser) + 0.022 Thr-tRNA(Thr) + 0.037 Val-tRNA(Val) + 0.005 Trp-tRNA(Trp) + 0.021 Tyr-tRNA(Tyr) + 0.505 ATP → 0.029 tRNA(Ala) + 1.01 GDP + 1.515 phosphate + 2.02 H+ + 0.001 tRNA(Cys) + 0.037 tRNA(Asp) + 0.038 tRNA(Glu) + 0.027 tRNA(Phe) + 0.032 tRNA(Gly) + 0.01 tRNA(His) + 0.027 tRNA(Ile) + 0.043 tRNA(Lys) + 0.045 tRNA(Leu) + 0.011 tRNA(Met) + 0.021 tRNA(Asn) + 0.029 tRNA(Pro) + 0.015 tRNA(Gln) + 0.025 tRNA(Arg) + 0.03 tRNA(Ser) + 0.022 tRNA(Thr) + 0.037 tRNA(Val) + 0.005 tRNA(Trp) + 0.021 tRNA(Tyr) + 0.505 capacity pm_translation + 0.505 ADP + 0.02525 capacity pm_folding + macromolecule YNL241C (P11412) in the cytoplasm. production reaction for YNL241C (µmol), no gene assigned.
- macromolecule YNL241C (P11412) [cytoplasm] + 549.607 fwd efficiency G6PDH2r_enzyme [cytoplasm] → 0.505 compartment density for c [cytoplasm] + 0.505 compartment density for cell [cell]. G6PDH2r_enzyme concentration (µmol), encoded by ZWF1 [YNL241C].
- 0.049 Ala-tRNA(Ala) + 1.534 GTP + 2.301 H2O + 0.006 Cys-tRNA(Cys) + 0.053 Asp-tRNA(Asp) + 0.053 Glu-tRNA(Glu) + 0.038 Phe-tRNA(Phe) + 0.034 Gly-tRNA(Gly) + 0.016 His-tRNA(His) + 0.051 Ile-tRNA(Ile) + 0.077 Lys-tRNA(Lys) + 0.066 Leu-tRNA(Leu) + 0.012 Met-tRNA(Met) + 0.05 Asn-tRNA(Asn) + 0.03 Pro-tRNA(Pro) + 0.037 Gln-tRNA(Gln) + 0.024 Arg-tRNA(Arg) + 0.054 Ser-tRNA(Ser) + 0.043 Thr-tRNA(Thr) + 0.039 Val-tRNA(Val) + 0.014 Trp-tRNA(Trp) + 0.021 Tyr-tRNA(Tyr) + 0.001 Zn(2+) + 0.767 ATP → 0.049 tRNA(Ala) + 1.534 GDP + 2.301 phosphate + 3.068 H+ + 0.006 tRNA(Cys) + 0.053 tRNA(Asp) + 0.053 tRNA(Glu) + 0.038 tRNA(Phe) + 0.034 tRNA(Gly) + 0.016 tRNA(His) + 0.051 tRNA(Ile) + 0.077 tRNA(Lys) + 0.066 tRNA(Leu) + 0.012 tRNA(Met) + 0.05 tRNA(Asn) + 0.03 tRNA(Pro) + 0.037 tRNA(Gln) + 0.024 tRNA(Arg) + 0.054 tRNA(Ser) + 0.043 tRNA(Thr) + 0.039 tRNA(Val) + 0.014 tRNA(Trp) + 0.021 tRNA(Tyr) + 0.767 capacity pm_translation + 0.767 ADP + 0.03835 capacity pm_folding + macromolecule YNL247W (P53852) in the cytoplasm. production reaction for YNL247W (µmol), no gene assigned.
- macromolecule YNL247W (P53852) [cytoplasm] + 9.22539 fwd efficiency CYSTRS_enzyme [cytoplasm] → 0.767 compartment density for c [cytoplasm] + 0.767 compartment density for cell [cell]. CYSTRS_enzyme concentration (µmol), encoded by CRS1 [YNL247W].
- macromolecule YNL247W (P53852) [cytoplasm] + 9.22539 fwd efficiency CYSTRSm_enzyme [cytoplasm] → 0.767 compartment density for c [cytoplasm] + 0.767 compartment density for cell [cell]. CYSTRSm_enzyme concentration (µmol), encoded by CRS1 [YNL247W].
- 0.027 Ala-tRNA(Ala) [cytoplasm] + 0.83 GTP [cytoplasm] + 1.245 H2O [cytoplasm] + 0.001 Cys-tRNA(Cys) [cytoplasm] + 0.024 Asp-tRNA(Asp) [cytoplasm] + 0.027 Glu-tRNA(Glu) [cytoplasm] + 0.016 Phe-tRNA(Phe) [cytoplasm] + 0.017 Gly-tRNA(Gly) [cytoplasm] + 0.003 His-tRNA(His) [cytoplasm] + 0.029 Ile-tRNA(Ile) [cytoplasm] + 0.044 Lys-tRNA(Lys) [cytoplasm] + 0.041 Leu-tRNA(Leu) [cytoplasm] + 0.005 Met-tRNA(Met) [cytoplasm] + 0.017 Asn-tRNA(Asn) [cytoplasm] + 0.023 Pro-tRNA(Pro) [cytoplasm] + 0.015 Gln-tRNA(Gln) [cytoplasm] + 0.024 Arg-tRNA(Arg) [cytoplasm] + 0.04 Ser-tRNA(Ser) [cytoplasm] + 0.02 Thr-tRNA(Thr) [cytoplasm] + 0.028 Val-tRNA(Val) [cytoplasm] + 0.014 Tyr-tRNA(Tyr) [cytoplasm] + 0.415 ATP [cytoplasm] → 0.027 tRNA(Ala) [cytoplasm] + 0.83 GDP [cytoplasm] + 1.245 phosphate [cytoplasm] + 1.66 H+ [cytoplasm] + 0.001 tRNA(Cys) [cytoplasm] + 0.024 tRNA(Asp) [cytoplasm] + 0.027 tRNA(Glu) [cytoplasm] + 0.016 tRNA(Phe) [cytoplasm] + 0.017 tRNA(Gly) [cytoplasm] + 0.003 tRNA(His) [cytoplasm] + 0.029 tRNA(Ile) [cytoplasm] + 0.044 tRNA(Lys) [cytoplasm] + 0.041 tRNA(Leu) [cytoplasm] + 0.005 tRNA(Met) [cytoplasm] + 0.017 tRNA(Asn) [cytoplasm] + 0.023 tRNA(Pro) [cytoplasm] + 0.015 tRNA(Gln) [cytoplasm] + 0.024 tRNA(Arg) [cytoplasm] + 0.04 tRNA(Ser) [cytoplasm] + 0.02 tRNA(Thr) [cytoplasm] + 0.028 tRNA(Val) [cytoplasm] + 0.014 tRNA(Tyr) [cytoplasm] + 0.415 capacity pm_translation [cytoplasm] + 0.415 ADP [cytoplasm] + 0.02075 capacity pm_folding [cytoplasm] + macromolecule YNL248C (Q01080) [nucleus]. production reaction for YNL248C (µmol), no gene assigned.
- 0.017 Ala-tRNA(Ala) [cytoplasm] + 0.562 GTP [cytoplasm] + 1.124 H2O [cytoplasm] + 0.018 Asp-tRNA(Asp) [cytoplasm] + 0.021 Glu-tRNA(Glu) [cytoplasm] + 0.014 Phe-tRNA(Phe) [cytoplasm] + 0.012 Gly-tRNA(Gly) [cytoplasm] + 0.005 His-tRNA(His) [cytoplasm] + 0.015 Ile-tRNA(Ile) [cytoplasm] + 0.031 Lys-tRNA(Lys) [cytoplasm] + 0.028 Leu-tRNA(Leu) [cytoplasm] + 0.004 Met-tRNA(Met) [cytoplasm] + 0.014 Asn-tRNA(Asn) [cytoplasm] + 0.013 Pro-tRNA(Pro) [cytoplasm] + 0.008 Gln-tRNA(Gln) [cytoplasm] + 0.013 Arg-tRNA(Arg) [cytoplasm] + 0.024 Ser-tRNA(Ser) [cytoplasm] + 0.015 Thr-tRNA(Thr) [cytoplasm] + 0.015 Val-tRNA(Val) [cytoplasm] + 0.005 Trp-tRNA(Trp) [cytoplasm] + 0.009 Tyr-tRNA(Tyr) [cytoplasm] + 0.562 ATP [cytoplasm] + 0.281 ATP [mitochondrion] + 0.281 H2O [mitochondrion] → 0.017 tRNA(Ala) [cytoplasm] + 0.562 GDP [cytoplasm] + 1.124 phosphate [cytoplasm] + 1.405 H+ [cytoplasm] + 0.018 tRNA(Asp) [cytoplasm] + 0.021 tRNA(Glu) [cytoplasm] + 0.014 tRNA(Phe) [cytoplasm] + 0.012 tRNA(Gly) [cytoplasm] + 0.005 tRNA(His) [cytoplasm] + 0.015 tRNA(Ile) [cytoplasm] + 0.031 tRNA(Lys) [cytoplasm] + 0.028 tRNA(Leu) [cytoplasm] + 0.004 tRNA(Met) [cytoplasm] + 0.014 tRNA(Asn) [cytoplasm] + 0.013 tRNA(Pro) [cytoplasm] + 0.008 tRNA(Gln) [cytoplasm] + 0.013 tRNA(Arg) [cytoplasm] + 0.024 tRNA(Ser) [cytoplasm] + 0.015 tRNA(Thr) [cytoplasm] + 0.015 tRNA(Val) [cytoplasm] + 0.005 tRNA(Trp) [cytoplasm] + 0.009 tRNA(Tyr) [cytoplasm] + 0.281 capacity pm_translation [cytoplasm] + 0.562 ADP [cytoplasm] + 0.01405 capacity pm_folding [cytoplasm] + 0.01405 capacity pm_tom_translocation [cytoplasm] + 0.281 ADP [mitochondrion] + 0.281 phosphate [mitochondrion] + 0.281 H+ [mitochondrion] + 0.01405 capacity pm_tim23_translocation [cytoplasm] + macromolecule YNL252C (P36528) [mitochondrion]. production reaction for YNL252C (µmol), no gene assigned.
- 0.039 Ala-tRNA(Ala) [cytoplasm] + 1.648 GTP [cytoplasm] + 3.296 H2O [cytoplasm] + 0.012 Cys-tRNA(Cys) [cytoplasm] + 0.052 Asp-tRNA(Asp) [cytoplasm] + 0.055 Glu-tRNA(Glu) [cytoplasm] + 0.036 Phe-tRNA(Phe) [cytoplasm] + 0.038 Gly-tRNA(Gly) [cytoplasm] + 0.021 His-tRNA(His) [cytoplasm] + 0.071 Ile-tRNA(Ile) [cytoplasm] + 0.06 Lys-tRNA(Lys) [cytoplasm] + 0.076 Leu-tRNA(Leu) [cytoplasm] + 0.019 Met-tRNA(Met) [cytoplasm] + 0.044 Asn-tRNA(Asn) [cytoplasm] + 0.038 Pro-tRNA(Pro) [cytoplasm] + 0.031 Gln-tRNA(Gln) [cytoplasm] + 0.035 Arg-tRNA(Arg) [cytoplasm] + 0.067 Ser-tRNA(Ser) [cytoplasm] + 0.041 Thr-tRNA(Thr) [cytoplasm] + 0.062 Val-tRNA(Val) [cytoplasm] + 0.007 Trp-tRNA(Trp) [cytoplasm] + 0.02 Tyr-tRNA(Tyr) [cytoplasm] + 0.001 Mg(2+) [cytoplasm] + 1.648 ATP [cytoplasm] + 0.824 ATP [mitochondrion] + 0.824 H2O [mitochondrion] → 0.039 tRNA(Ala) [cytoplasm] + 1.648 GDP [cytoplasm] + 3.296 phosphate [cytoplasm] + 4.12 H+ [cytoplasm] + 0.012 tRNA(Cys) [cytoplasm] + 0.052 tRNA(Asp) [cytoplasm] + 0.055 tRNA(Glu) [cytoplasm] + 0.036 tRNA(Phe) [cytoplasm] + 0.038 tRNA(Gly) [cytoplasm] + 0.021 tRNA(His) [cytoplasm] + 0.071 tRNA(Ile) [cytoplasm] + 0.06 tRNA(Lys) [cytoplasm] + 0.076 tRNA(Leu) [cytoplasm] + 0.019 tRNA(Met) [cytoplasm] + 0.044 tRNA(Asn) [cytoplasm] + 0.038 tRNA(Pro) [cytoplasm] + 0.031 tRNA(Gln) [cytoplasm] + 0.035 tRNA(Arg) [cytoplasm] + 0.067 tRNA(Ser) [cytoplasm] + 0.041 tRNA(Thr) [cytoplasm] + 0.062 tRNA(Val) [cytoplasm] + 0.007 tRNA(Trp) [cytoplasm] + 0.02 tRNA(Tyr) [cytoplasm] + 0.824 capacity pm_translation [cytoplasm] + 1.648 ADP [cytoplasm] + 0.0412 capacity pm_folding [cytoplasm] + 0.0412 capacity pm_tom_translocation [cytoplasm] + 0.824 ADP [mitochondrion] + 0.824 phosphate [mitochondrion] + 0.824 H+ [mitochondrion] + 0.0412 capacity pm_tim23_translocation [cytoplasm] + macromolecule YNL256W (P53848) [mitochondrion]. production reaction for YNL256W (µmol), no gene assigned.
- macromolecule YNL256W (P53848) [mitochondrion] + 3.726 fwd efficiency r_0017_enzyme [cytoplasm] → 0.824 compartment density for m [mitochondrion] + 0.824 compartment density for cell [cell]. r_0017_enzyme concentration (µmol), encoded by FOL1 [YNL256W].
- macromolecule YNL256W (P53848) [mitochondrion] + 0.260497 fwd efficiency r_0350_enzyme [cytoplasm] → 0.824 compartment density for m [mitochondrion] + 0.824 compartment density for cell [cell]. r_0350_enzyme concentration (µmol), encoded by FOL1 [YNL256W].
- macromolecule YNL256W (P53848) [mitochondrion] + 0.260497 fwd efficiency r_0347_enzyme [cytoplasm] → 0.824 compartment density for m [mitochondrion] + 0.824 compartment density for cell [cell]. r_0347_enzyme concentration (µmol), encoded by FOL1 [YNL256W].
- macromolecule YNL256W (P53848) [mitochondrion] + 5.976 fwd efficiency FOLD3m_enzyme [cytoplasm] → 0.824 compartment density for m [mitochondrion] + 0.824 compartment density for cell [cell]. FOLD3m_enzyme concentration (µmol), encoded by FOL1 [YNL256W].
- 0.071 Ala-tRNA(Ala) [cytoplasm] + 2.132 GTP [cytoplasm] + 3.198 H2O [cytoplasm] + 0.008 Cys-tRNA(Cys) [cytoplasm] + 0.069 Asp-tRNA(Asp) [cytoplasm] + 0.074 Glu-tRNA(Glu) [cytoplasm] + 0.044 Phe-tRNA(Phe) [cytoplasm] + 0.048 Gly-tRNA(Gly) [cytoplasm] + 0.022 His-tRNA(His) [cytoplasm] + 0.06 Ile-tRNA(Ile) [cytoplasm] + 0.078 Lys-tRNA(Lys) [cytoplasm] + 0.109 Leu-tRNA(Leu) [cytoplasm] + 0.027 Met-tRNA(Met) [cytoplasm] + 0.075 Asn-tRNA(Asn) [cytoplasm] + 0.032 Pro-tRNA(Pro) [cytoplasm] + 0.047 Gln-tRNA(Gln) [cytoplasm] + 0.053 Arg-tRNA(Arg) [cytoplasm] + 0.107 Ser-tRNA(Ser) [cytoplasm] + 0.06 Thr-tRNA(Thr) [cytoplasm] + 0.05 Val-tRNA(Val) [cytoplasm] + 0.005 Trp-tRNA(Trp) [cytoplasm] + 0.027 Tyr-tRNA(Tyr) [cytoplasm] + 1.066 ATP [cytoplasm] → 0.071 tRNA(Ala) [cytoplasm] + 2.132 GDP [cytoplasm] + 3.198 phosphate [cytoplasm] + 4.264 H+ [cytoplasm] + 0.008 tRNA(Cys) [cytoplasm] + 0.069 tRNA(Asp) [cytoplasm] + 0.074 tRNA(Glu) [cytoplasm] + 0.044 tRNA(Phe) [cytoplasm] + 0.048 tRNA(Gly) [cytoplasm] + 0.022 tRNA(His) [cytoplasm] + 0.06 tRNA(Ile) [cytoplasm] + 0.078 tRNA(Lys) [cytoplasm] + 0.109 tRNA(Leu) [cytoplasm] + 0.027 tRNA(Met) [cytoplasm] + 0.075 tRNA(Asn) [cytoplasm] + 0.032 tRNA(Pro) [cytoplasm] + 0.047 tRNA(Gln) [cytoplasm] + 0.053 tRNA(Arg) [cytoplasm] + 0.107 tRNA(Ser) [cytoplasm] + 0.06 tRNA(Thr) [cytoplasm] + 0.05 tRNA(Val) [cytoplasm] + 0.005 tRNA(Trp) [cytoplasm] + 0.027 tRNA(Tyr) [cytoplasm] + 1.066 capacity pm_translation [cytoplasm] + 1.066 ADP [cytoplasm] + 0.0533 capacity pm_folding [cytoplasm] + macromolecule YNL267W (P39104) [Golgi]. production reaction for YNL267W (µmol), no gene assigned.
- macromolecule YNL267W (P39104) [Golgi] + 20.718 fwd efficiency r_2844_enzyme [cytoplasm] → 1.066 compartment density for g [Golgi] + 1.066 compartment density for cell [cell]. r_2844_enzyme concentration (µmol), encoded by PIK1 [YNL267W].
- macromolecule YNL267W (P39104) [Golgi] + 20.718 fwd efficiency r_2846_enzyme [cytoplasm] → 1.066 compartment density for g [Golgi] + 1.066 compartment density for cell [cell]. r_2846_enzyme concentration (µmol), encoded by PIK1 [YNL267W].
- macromolecule YNL267W (P39104) [Golgi] + 20.718 fwd efficiency r_2850_enzyme [cytoplasm] → 1.066 compartment density for g [Golgi] + 1.066 compartment density for cell [cell]. r_2850_enzyme concentration (µmol), encoded by PIK1 [YNL267W].
- macromolecule YNL267W (P39104) [Golgi] + 20.718 fwd efficiency r_2851_enzyme [cytoplasm] → 1.066 compartment density for g [Golgi] + 1.066 compartment density for cell [cell]. r_2851_enzyme concentration (µmol), encoded by PIK1 [YNL267W].
- macromolecule YNL267W (P39104) [Golgi] + 20.718 fwd efficiency r_2848_enzyme [cytoplasm] → 1.066 compartment density for g [Golgi] + 1.066 compartment density for cell [cell]. r_2848_enzyme concentration (µmol), encoded by PIK1 [YNL267W].
- macromolecule YNL267W (P39104) [Golgi] + 20.718 fwd efficiency r_2847_enzyme [cytoplasm] → 1.066 compartment density for g [Golgi] + 1.066 compartment density for cell [cell]. r_2847_enzyme concentration (µmol), encoded by PIK1 [YNL267W].
- macromolecule YNL267W (P39104) [Golgi] + 20.718 fwd efficiency r_2849_enzyme [cytoplasm] → 1.066 compartment density for g [Golgi] + 1.066 compartment density for cell [cell]. r_2849_enzyme concentration (µmol), encoded by PIK1 [YNL267W].
- macromolecule YNL267W (P39104) [Golgi] + 20.718 fwd efficiency r_2845_enzyme [cytoplasm] → 1.066 compartment density for g [Golgi] + 1.066 compartment density for cell [cell]. r_2845_enzyme concentration (µmol), encoded by PIK1 [YNL267W].